One subsystem of Rhizobium_SEED_model (davidarturolr/BCOM4102), a genome-scale metabolic model of an organism or community that the file does not name: 7 reactions and 3 genes.
The model file names no subsystems; reactions are grouped by the subsystem or pathway that their identifiers have in BiGG, VMH, KEGG or MetaCyc, so a group may be only a fragment of its pathway.

reaction | equation | compartment | EC | gene rule | PMID
UDP-N-acetyl-D-glucosamine 2-epimerase | H2O + UDP-N-acetylglucosamine -> UDP + N-Acetyl-D-mannosamine | cytosol_0 | 3.2.1.183, 5.1.3.14 | fig|6666666.757264.peg.237 | -
CDP-3,6-dideoxy-D-glucose 2-epimerase | CDPparatose <-> CDPtyvelose | cytosol_0 | 5.1.3.10 | fig|6666666.757264.peg.237 | -
UDP-N-acetyl-D-glucosamine 2-epimerase | UDP-N-acetylglucosamine <-> UDP-N-acetyl-D-mannosamine | cytosol_0 | 5.1.3.14 | fig|6666666.757264.peg.237 | -
UDP-N-acetyl-D-mannosamine:NAD+ 1-oxidoreductase | H2O + 2 NAD + UDP-N-acetyl-D-mannosamine <-> 2 NADH + 3 H+ + UDP-N-acetyl-D-mannosaminouronate | cytosol_0 | 1.1.1.-, 1.1.1.336 | fig|6666666.757264.peg.236 | -
D glucosamine 6 phosphate aminohydrolase ketol isomerizing | H2O + D-Glucosamine phosphate -> NH3 + D-fructose-6-phosphate | cytosol_0 | 3.5.99.6 | fig|6666666.757264.peg.939 | -
Phosphoenolpyruvate UDP N acetyl D glucosamine 1 carboxyvinyl transferase | Phosphoenolpyruvate + UDP-N-acetylglucosamine -> UDP-N-acetylglucosamine enolpyruvate + Phosphate | cytosol_0 | 2.5.1.7 | unknown gene | -
UDP-N-acetylmuramate:NADP+ oxidoreductase | H+ + UDP-N-acetylglucosamine enolpyruvate + NADPH -> NADP + UDP-MurNAc | cytosol_0 | 1.1.1.158, 1.3.1.98 | unknown gene | -

Genes: fig|6666666.757264.peg.237, fig|6666666.757264.peg.236, fig|6666666.757264.peg.939

Subsystem: Amino sugar and nucleotide sugar metabolism